# Ether lipid metabolism - Rhodococcus sp. JVH1
KEGG pathway rhoj00565
Organism: Rhodococcus sp. JVH1 (Prokaryotes > Bacteria > Actinomycetota > Rhodococcus)
Genes are placed on KEGG's reference pathway by orthology. The organism may not use every step.
Only part of this genome's gene assignments is listed here.
Class: Metabolism > Lipid metabolism

Reactions:
  O-1-Alk-1-enyl-2-acyl-sn-glycero-3-phosphoethanolamine => 1-Alkenyl-2-acylglycerol. O-1-Alk-1-enyl-2-acyl-sn-glycero-3-phosphoethanolamine + H2O <=> 1-Alkenyl-2-acylglycerol + Ethanolamine phosphate (R07381, EC 3.1.4.3). Catalysed by phospholipase C: JVH1_24800.
  Acylglycerone phosphate => O-Alkylglycerone phosphate. Acylglycerone phosphate + Long-chain alcohol <=> O-Alkylglycerone phosphate + Long-chain acid anion (R04311, EC 2.5.1.26). Catalysed by alkyldihydroxyacetonephosphate synthase: JVH1_10865.
